Methionine and cysteine metabolism in Staphylococcus lugdunensis HKU09 01
Subsystem of AGORA2 Staphylococcus lugdunensis HKU09 01, a genome-scale metabolic model of Staphylococcus lugdunensis HKU09 01, version 2.01. It holds 24 reactions and 28 genes.

1. Methyltransferase (5MTHCYST), EC 2.1.1.-
   5 Methyltetrahydropteroyltri L glutamate + S-Adenosyl-L-homocysteine + proton ⇌ S-Adenosyl-L-methionine + Tetrahydropteroyltri L glutamate  (cytosol)
   Genes: g.3016.peg.1901

2. S-adenosylhomocysteine nucleosidase reversible (AHCYSNS_r), EC 3.2.2.9
   S-Adenosyl-L-homocysteine + Water ⇌ Adenine + S-Ribosyl-L-homocysteine  (cytosol)
   Genes: g.3016.peg.232 and g.3016.peg.232

3. S-ribosylhomocysteine cleavage enzyme (RHCCE), EC 4.4.1.21
   S-Ribosyl-L-homocysteine → 4,5-dihydroxy-2,3-pentanedione + L-homocysteine  (cytosol)
   Genes: g.3016.peg.2460

4. O-Acetyl-L-homoserine acetate-lyase (AHSERL3), EC 2.5.1.49
   O-Acetyl-L-homoserine + Reduced thioredoxin + thiosulfate(2-) ⇌ Acetate + proton + L-homocysteine + Sulfite + Oxidized thioredoxin  (cytosol)
   Genes: 698737.3.peg.515

5. cysteine synthase (Thiosulfate) (CYSS3r), EC 2.5.1.47
   O-Acetyl-L-serine + Reduced thioredoxin + thiosulfate(2-) ⇌ Acetate + L-cysteine + proton + Sulfite + Oxidized thioredoxin  (cytosol)
   Genes: 698737.3.peg.2322

6. Cysteine Desulfhydrase (CYSDS), EC 4.4.1.1
   L-cysteine + Water → Hydrogen sulfide + Ammonium + Pyruvate  (cytosol)
   Genes: g.3016.peg.1652 or g.3016.peg.1288

7. O-acetylhomoserine (thiol)-lyase (AHSERL2), EC 2.5.1.49
   O-Acetyl-L-homoserine + Hydrogen sulfide → Acetate + proton + L-homocysteine  (cytosol)
   Genes: 698737.3.515.peg

8. Cystathionine Beta-Synthase (CYSTS), EC 4.2.1.22
   L-homocysteine + L-serine → L-cystathionine + Water  (cytosol)
   Genes: 698737.3.2322_5.peg or 698737.3.2379_8.peg

9. Cystathionine G-Lyase (CYSTGL), EC 4.4.1.1
   L-cystathionine + Water → 2-Oxobutanoate + L-cysteine + Ammonium  (cytosol)
   Genes: g.3016.peg.1652

10. O-Acetyl-L-homoserine succinate-lyase (adding cysteine) (METB1), EC 2.5.1.48
   O-Acetyl-L-homoserine + L-cysteine → Acetate + L-cystathionine + proton  (cytosol)
   Genes: 698737.3.2422.peg

11. cystathionine b-lyase (CYSTL), EC 4.4.1.8
   L-cystathionine + Water → L-homocysteine + Ammonium + Pyruvate  (cytosol)
   Genes: 698737.3.2423_18.peg

12. 5 methyltetrahydropteroyltriglutamate homocysteine S methyltransferase (MTHPTGHM), EC 2.1.1.14
   5 Methyltetrahydropteroyltri L glutamate + L-homocysteine → L-methionine + Tetrahydropteroyltri L glutamate  (cytosol)
   Genes: 698737.3.2425_18.peg

13. Methionine Adenosyltransferase (METAT), EC 2.5.1.6
   ATP + Water + L-methionine → S-Adenosyl-L-methionine + hydrogenphosphate + Diphosphate  (cytosol)
   Genes: g.3016.peg.445

14. L-methionine-S-oxide reductase, reversible (METSOXR1r), EC 1.8.4.13, 1.8.4.14
   L-Methionine Sulfoxide + Reduced thioredoxin ⇌ Water + L-methionine + Oxidized thioredoxin  (cytosol)
   Genes: g.3016.peg.939 or g.3016.peg.239 or g.3016.peg.174

15. O-succinylhomoserine lyase reversible (SHSL1r), EC 4.2.99.9
   L-cysteine + O-Succinyl-L-homoserine ⇌ L-cystathionine + proton + Succinate  (cytosol)
   Genes: 698737.3.peg.2422

16. cysteine synthase (CYSS), EC 2.5.1.47
   O-Acetyl-L-serine + Hydrogen sulfide → Acetate + L-cysteine + proton  (cytosol)
   Genes: 698737.3.2322_5.peg or 698737.3.2379_8.peg

17. O-succinylhomoserine lyase (H2S), irreversible (SHSL2), EC 4.2.99.9
   Hydrogen sulfide + O-Succinyl-L-homoserine → proton + L-homocysteine + Succinate  (cytosol)
   Genes: 698737.3.peg.2422

18. homoserine O-trans-acetylase (HSERTA), EC 2.3.1.31
   Acetyl-CoA + L-homoserine ⇌ O-Acetyl-L-homoserine + Coenzyme A  (cytosol)
   Genes: 698737.3.2477.peg

19. 3-Mercaptolactate:NAD+ Oxidoreductase (MCLOR), EC 1.1.1.27
   3-Mercaptolactate + Nicotinamide adenine dinucleotide ⇌ proton + 3-mercaptopyruvate + Nicotinamide adenine dinucleotide - reduced  (cytosol)
   Genes: g.3016.peg.1164 or g.3016.peg.1612

20. 3-Mercaptopyruvate Sulfurtransferase (MCPST), EC 2.8.1.2
   hydrogen cyanide + 3-mercaptopyruvate → proton + Pyruvate + thiocyanate  (cytosol)
   Genes: g.3016.peg.333

21. RE3009C
   Phosphoadenosine phosphosulfate + Reduced thioredoxin → 2 proton + adenosine 3,5-bismonophosphate(4-) + Sulfite + Oxidized thioredoxin  (cytosol)
   Genes: g.3016.peg.1542 and g.3016.peg.1542

22. Serine acetyltransferase (EC 2.3.1.30) (SERATi)
   Acetyl-CoA + L-serine → O-Acetyl-L-serine + Coenzyme A  (cytosol)
   Genes: 698737.3.1428_3.peg or 698737.3.2305_1.peg

23. O-succinylhomoserine lyase (elimination) (SHSL4)
   Water + O-Succinyl-L-homoserine → 2-Oxobutanoate + proton + Ammonium + Succinate  (cytosol)
   Genes: g.3016.peg.1169

24. L-Serine Ammonia-Lyase Ec:4.3.1.17 (r0060)
   L-serine → Ammonium + Pyruvate  (cytosol)
   Genes: g.3016.peg.1797 and g.3016.peg.1417

Genes: g.3016.peg.1901, g.3016.peg.232, 698737.3.515.peg, 698737.3.peg.515, g.3016.peg.1652, g.3016.peg.1288, 698737.3.2322_5.peg, 698737.3.2379_8.peg, 698737.3.peg.2322, 698737.3.2423_18.peg, 698737.3.2477.peg, g.3016.peg.1164, g.3016.peg.1612, g.3016.peg.333, g.3016.peg.445, 698737.3.2422.peg, g.3016.peg.939, g.3016.peg.239, g.3016.peg.174, 698737.3.2425_18.peg, g.3016.peg.1542, g.3016.peg.2460, 698737.3.1428_3.peg, 698737.3.2305_1.peg, 698737.3.peg.2422, g.3016.peg.1169, g.3016.peg.1797, g.3016.peg.1417